Terpenoid backbone biosynthesis in an organism or community that the file does not name
Subsystem of Ochrobactrum_A_rhizosphaerae_MAG_01_testmultiplegenomes (TheMEMOLab/SalmonMicrobialGenomeAtlas_SMGA), a genome-scale metabolic model of an organism or community that the file does not name. It holds 10 reactions and 4 genes.
The model file names no subsystems; reactions are grouped by the subsystem or pathway that their identifiers have in BiGG, VMH, KEGG or MetaCyc, so a group may be only a fragment of its pathway.

- CTP + 2-C-methyl-D-erythritol 4-phosphate => Diphosphate + 4-(cytidine 5'-diphospho)-2-C-methyl-D-erythritol in the cytosol. CTP 2 C Methyl D erythritol 4 phosphate cytidylyltransferase (EC 2.7.7.60), encoded by Ochrobactrum_A_rhizosphaerae_MAG_01__testmultiplegenomes.RAST.CDS.2484.
- ATP + 4-(cytidine 5'-diphospho)-2-C-methyl-D-erythritol => H+ + ADP + 2-phospho-4-(cytidine 5'-diphospho)-2-C-methyl-D-erythritol in the cytosol. ATP 4 Cytidine 5 diphospho 2 C methyl D erythritol 2 phosphotransferase (EC 2.7.1.148), encoded by Ochrobactrum_A_rhizosphaerae_MAG_01__testmultiplegenomes.RAST.CDS.822.
- 2-phospho-4-(cytidine 5'-diphospho)-2-C-methyl-D-erythritol <=> CMP + 2-C-methyl-D-erythritol 2,4-cyclodiphosphate in the cytosol. 2 Phospho 4 cytidine 5 diphospho 2 C methyl D erythritol CMP lyase cyclizing (EC 4.6.1.12), encoded by Ochrobactrum_A_rhizosphaerae_MAG_01__testmultiplegenomes.RAST.CDS.2484.
- NADP+ + 2-C-methyl-D-erythritol 4-phosphate <=> H+ + NADPH + 1-deoxy-D-xylulose 5-phosphate in the cytosol. 1 Deoxy D xylulose 5 phosphate isomeroreductase (EC 1.1.1.267), encoded by Ochrobactrum_A_rhizosphaerae_MAG_01__testmultiplegenomes.RAST.CDS.205.
- H+ + NADPH + 1-hydroxy-2-methyl-2-(E)-butenyl 4-diphosphate => H2O + NADP+ + Isopentenyl diphosphate in the cytosol. isopentenyl diphosphate NADP plus oxidoreductase (EC 1.17.1.2), encoded by unknown gene.
- Isopentenyl diphosphate + Dimethylallyl diphosphate => H+ + Diphosphate + Geranyl diphosphate in the cytosol. GPPSYN RXN (EC 2.5.1.1), encoded by unknown gene.
- Isopentenyl diphosphate + Geranyl diphosphate => H+ + Diphosphate + Farnesyl diphosphate in the cytosol. Geranyl diphosphate isopentenyl diphosphate geranyltrans transferase (EC 2.5.1.10), encoded by Ochrobactrum_A_rhizosphaerae_MAG_01__testmultiplegenomes.RAST.CDS.2446.
- 4 Isopentenyl diphosphate + Farnesyl diphosphate => 4 H+ + 4 Diphosphate + All-trans-Heptaprenyl diphosphate in the cytosol. 2E 6E farnesyl diphosphate isopentenyl diphosphate farnesyltranstransferase adding 4 isopentenyl units (EC 2.5.1.30), encoded by unknown gene.
- 7 Isopentenyl diphosphate + Trans,trans,cis-Geranylgeranyl diphosphate => 7 H+ + 7 Diphosphate + Undecaprenyl diphosphate in the cytosol. 2E 6E farnesyl diphosphate isopentenyl diphosphate cistransferase adding 8 isopentenyl units (EC 2.5.1.31), encoded by unknown gene.
- H+ + NADPH + 1-hydroxy-2-methyl-2-(E)-butenyl 4-diphosphate => H2O + NADP+ + Dimethylallyl diphosphate in the cytosol. dimethyallyl diphosphate NADP plus oxidoreductase (EC 1.17.1.2), encoded by unknown gene.

Genes: Ochrobactrum_A_rhizosphaerae_MAG_01__testmultiplegenomes.RAST.CDS.2446, Ochrobactrum_A_rhizosphaerae_MAG_01__testmultiplegenomes.RAST.CDS.2484, Ochrobactrum_A_rhizosphaerae_MAG_01__testmultiplegenomes.RAST.CDS.822, Ochrobactrum_A_rhizosphaerae_MAG_01__testmultiplegenomes.RAST.CDS.205